Cofactor and Prosthetic Group Biosynthesis in Collimonas pratensis
Subsystem of KBase model GCF_001584185.1, a genome-scale metabolic model of Collimonas pratensis. It holds 4 reactions and 7 genes.
The model file names no subsystems; reactions are grouped by the subsystem or pathway that their identifiers have in BiGG, VMH, KEGG or MetaCyc, so a group may be only a fragment of its pathway.

- S-Adenosyl-L-methionine + S + Dethiobiotin => L-Methionine + H+ + BIOT + 5'-Deoxyadenosine in the cytosol. Biotin synthase (EC 2.8.1.6), encoded by CPter91_RS24450.
- NADH + H+ + 2-C-methyl-D-erythritol2-4-cyclodiphosphate => H2O + NAD + 1-Hydroxy-2-methyl-2-butenyl 4-diphosphate in the cytosol. 2C-methyl-D-erythritol 2,4 cyclodiphosphate dehydratase, encoded by CPter91_RS11460.
- ATP + L-Tyrosine + L-Cysteine + 1-deoxy-D-xylulose5-phosphate => H2O + CO2 + PPi + AMP + L-Alanine + 2 H+ + 4-Methyl-5--2-phosphoethyl-thiazole + 4-Hydroxy-benzylalcohol in the cytosol. thiazole phosphate synthesis, encoded by CPter91_RS04565 and CPter91_RS23200 and CPter91_RS03900 and CPter91_RS04550 and CPter91_RS03905.
- S-Adenosyl-L-methionine + 2-Demethylmenaquinone 8 => S-Adenosyl-homocysteine + H+ + Menaquinone 8 in the cytosol. S-adenosylmethione:2-demethylmenaquinone methyltransferase, no gene assigned.

Genes: CPter91_RS24450, CPter91_RS11460, CPter91_RS04565, CPter91_RS23200, CPter91_RS03900, CPter91_RS04550, CPter91_RS03905